One subsystem of S1SBMLmodel (MolecularBioinformatics/NAD-GSMM), a genome-scale metabolic model of Homo sapiens: 5 reactions.

1. BUTt2r Butyrate transport via proton symport, reversible
   ⇌ Butanoic acid + H  (unknownCompartment1)

Boundary reactions, unknownCompartment1, closed by default: Ethanol; Creatine; Phosphocreatine.

Boundary reactions, unknownCompartment1, both ways: Glycerol.

Subsystem: Boundary conditions - alternative fuels